Glycerophospholipid metabolism in Taylorella equigenitalis (strain MCE9)
Subsystem of Path2Models BMID000000142020, a genome-scale metabolic model of Taylorella equigenitalis (strain MCE9). It holds 14 reactions and 21 genes.
The model assigns no subsystems; reactions are grouped by the KEGG pathway of their KEGG reaction, so a group may be only a fragment of its pathway. Arrows are two-way because the pipeline did not curate directions.

reaction | equation | compartment | EC | gene rule | PMID
MNXR2803_i: sn-Glycero-3-phosphoethanolamine glycerophosphohydrolase | H2O + sn-glycero-3-phosphoethanolamine zwitterion <=> H(+) + ethanolamine + sn-glycerol 3-phosphate(2-) | intracellular | 3.1.4.2, 3.1.4.46 | TEQUI_0895 | -
MNXR6027_i: acyl-CoA:sn-glycerol-3-phosphate 1-O-acyltransferase | CoA + 1-acyl-sn-glycerol 3-phosphate <=> acyl-CoA + sn-glycerol 3-phosphate(2-) | intracellular | 2.3.1.15 | TEQUI_1096 or TEQUI_1555 or MetaCyc_GHXS_1555_MONOMER | -
MNXR7806_i: acyl-CoA:1-acyl-sn-glycerol-3-phosphate 2-O-acyltransferase | a 1,2-diacylglycerol-3-phosphate + CoA <=> 1-acyl-sn-glycerol 3-phosphate + acyl-CoA | intracellular | 2.3.1.51 | TEQUI_0321 or TEQUI_0414 or MetaCyc_GHXS_321_MONOMER or MetaCyc_GHXS_414_MONOMER | -
MNXR2438_i: sn-Glycerol-3-phosphate:NAD+ 2-oxidoreductase | H(+) + NADH(2-) + glycerone phosphate <=> sn-glycerol 3-phosphate(2-) + NAD(+) | intracellular | 1.1.1.261, 1.1.1.8, 1.1.1.94 | TEQUI_0741 | -
MNXR2439_i: sn-Glycerol-3-phosphate:NADP+ 2-oxidoreductase | H(+) + NADPH + glycerone phosphate <=> NADP(+) + sn-glycerol 3-phosphate(2-) | intracellular | 1.1.1.261, 1.1.1.94 | TEQUI_0741 or MetaCyc_GHXS_741_MONOMER | -
MNXR56093_i: Phosphatidylglycerophosphate phosphohydrolase | H2O + 3-(3-sn-phosphatidyl)-sn-glycerol 1-phosphate <=> sn-glycerol 3-phosphate(2-) + phosphate | intracellular | 3.1.3.27 | TEQUI_0969 or MetaCyc_GHXS_969_MONOMER | -
MNXR2802_i: sn-Glycero-3-phosphocholine glycerophosphohydrolase | H2O + L-alpha-glycerophosphocholine <=> H(+) + sn-glycerol 3-phosphate(2-) + choline | intracellular | 3.1.4.2, 3.1.4.46 | TEQUI_0895 | -
MNXR1099_i: CDP-diacylglycerol:sn-glycerol-3-phosphate 3-phosphatidyltransferase | H(+) + CMP + 3-(3-sn-phosphatidyl)-sn-glycerol 1-phosphate <=> a CDP-diacylglycerol + sn-glycerol 3-phosphate(2-) | intracellular | 2.7.8.5 | TEQUI_1495 or MetaCyc_GHXS_1495_MONOMER | -
MNXR5890_i: CTP:phosphatidate cytidyltransferase | H(+) + diphosphate(3-) + a CDP-diacylglycerol <=> H(+) + a 1,2-diacylglycerol-3-phosphate + CTP(3-) | intracellular | 2.7.7.41 | TEQUI_1405 or MetaCyc_GHXS_1405_MONOMER | -
MNXR1417_i: ATP:1,2-diacylglycerol 3-phosphotransferase | H(+) + a 1,2-diacylglycerol-3-phosphate + ADP <=> ATP + 1,2-diacyl-sn-glycerol | intracellular | 2.7.1.107 | TEQUI_0972 or MetaCyc_GHXS_972_MONOMER | -
MNXR4097_i: 1,2-diacyl-sn-glycerol 3-phosphate phosphohydrolase | 1,2-diacyl-sn-glycerol + phosphate <=> a 1,2-diacylglycerol-3-phosphate + H2O | intracellular | 3.1.3.4, 3.1.3.81 | TEQUI_0972 or MetaCyc_GHXS_1220_MONOMER | -
MNXR61271_i: CTP:1,2-diacyl-sn-glycerol 3-phosphotransferase | H(+) + a 1,2-diacylglycerol-3-phosphate + CDP <=> 1,2-diacyl-sn-glycerol + CTP(3-) | intracellular | 2.7.1.174 | TEQUI_0972 | -
MNXR59314_i: CDP-diacylglycerol:phosphatidylglycerol 3-phosphatidyltransferase | H(+) + CMP + a cardiolipin <=> a CDP-diacylglycerol + sn-glycerol 3-phosphate(2-) | intracellular | 2.7.8.-, 2.7.8.5 | TEQUI_0907 or MetaCyc_GHXS_907_MONOMER | -
MNXR56282_i: R07390 | alditol + a cardiolipin <=> 2 sn-glycerol 3-phosphate(2-) | intracellular | 2.7.8.- | TEQUI_0907 or MetaCyc_GHXS_907_MONOMER | -

Genes: TEQUI_0321, TEQUI_0414, MetaCyc_GHXS_321_MONOMER, MetaCyc_GHXS_414_MONOMER, TEQUI_1096, TEQUI_1555, MetaCyc_GHXS_1555_MONOMER, TEQUI_0972, MetaCyc_GHXS_972_MONOMER, TEQUI_0895, TEQUI_0741, MetaCyc_GHXS_741_MONOMER, TEQUI_0969, MetaCyc_GHXS_969_MONOMER, TEQUI_1405, MetaCyc_GHXS_1405_MONOMER, TEQUI_1495, MetaCyc_GHXS_1495_MONOMER, TEQUI_0907, MetaCyc_GHXS_907_MONOMER, MetaCyc_GHXS_1220_MONOMER